Path2Models BMID000000142083: Steroid biosynthesis
Organism: Bacillus megaterium WSH-002
2 reactions and 1 gene.
The model assigns no subsystems; reactions are grouped by the KEGG pathway of their KEGG reaction, so a group may be only a fragment of its pathway. Arrows are two-way because the pipeline did not curate directions.

reaction | equation | compartment | EC | gene rule | PMID
farnesyl-diphosphate:farnesyl-diphosphate farnesyltransferase | 2 Farnesyl diphosphate ⇌ diphosphate(3-) + presqualene diphosphate | intracellular | 2.5.1.-, 2.5.1.103, 2.5.1.21, 2.5.1.96 | BMWSH_1351 | -
presqualene-diphosphate diphosphate-lyase (reducing, squalene-forming) | H(+) + presqualene diphosphate + NADPH ⇌ diphosphate(3-) + squalene + NADP(+) | intracellular | 1.3.1.-, 1.3.1.96, 2.5.1.21 | BMWSH_1351 | -